BTH_with_gprs.xml~ (wbryant/incognito): Exchange and demand reactions
Organism: Bacteroides thetaiotaomicron VPI-5482
47 reactions.

Boundary reactions, extracellular, both ways: (R)-Propane-1,2-diol; 2-Fucosyllactose (HMO, PMID:11425797); 3-Fucosyllactose (HMO, PMID:11425797); Acetol; Alpha-mannan, yeast, has a MW of about 25000 (PMID: 5461381), equals ~ 140 mannose units.; L-argininyl-L-arginine; carnosine; Capsule polysaccharide (B.thetaiotaomicron specific); 4-Deoxy-L-threo-5-hexosulose uronate; Fe(III)dicitrate; monofucosyl-monosialyl-lacto-N-hexaose (HMO, PMID: 17002410); D-Glucose; glycogen (n=1500 repeat units) (glc alpha 1,4/6 glc); Glycyl-glycine; de-Fuc, reducing GlcNAc removed, de-Sia form of PA6 (w/o peptide linkage); Lactodifucotetraose (HMO, PMID:11425797); Lacto-N-difucohexaose (HMO, PMID:11425797); Lacto-N-fucopentaose (HMO, PMID:11425797); Lacto-N-neotetraose (HMO, PMID:11425797); Lacto-N-tetraose (HMO, PMID:11425797); Leucylglycine; Leucylleucine; Lipopolysacharide BT; (alpha-D-mannosyl)2-beta-D-mannosyl-N-acetylglucosamine; Maltoheptaose; Maltopentaose; Maltotetraose; Mannobiose (beta-1,4); mannopentaose; mannotetraose; beta-1,4-mannose-N-acetylglucosamine; Menaquinone 10; Menaquinone 11; Menaquinone 9; Methylglyoxal; de-Fuc, reducing GlcNAc removed, de-Sia, de-Gal form of PA6 (w/o peptide linkage); Sialyllacto-N-tetraose (HMO, PMID: 17002410); Oligofructose, polymerization average 4 units of beta-2,1-fructose per chain; Ceramide phosphoethanolamine (B. thetaiotaomicron specific); L-phenylalanyl-L-arginine; L-Prolinylglycine; PA6; de-Fuc form of PA6 (w/o peptide linkage); de-Fuc form of PA6; de-Fuc, reducing GlcNAc removed form of PA6 (w/o peptide linkage); Sphingomyelin (B. thetaiotaomicron specific); 4-(4-Deoxy-alpha-D-gluc-4-enuronosyl)-D-galacturonate, Unsaturated digalacturonate.